Phenylalanine metabolism in Helicobacter pylori (strain B38)
Subsystem of Path2Models BMID000000140862, a genome-scale metabolic model of Helicobacter pylori (strain B38). It holds 7 reactions and 4 genes.
The model assigns no subsystems; reactions are grouped by the KEGG pathway of their KEGG reaction, so a group may be only a fragment of its pathway. Arrows are two-way because the pipeline did not curate directions.

- 2-oxoglutarate + L-phenylalanine <=> keto-phenylpyruvate + L-glutamate in the intracellular. L-Phenylalanine:2-oxoglutarate aminotransferase (EC 2.6.1.1, 2.6.1.24, 2.6.1.42, 2.6.1.5, 2.6.1.57, 2.6.1.58, 2.6.1.60, 2.6.1.7, 2.6.1.9), encoded by HELPY_0697 or MetaCyc_GJAG_684_MONOMER.
- H2O + D-phenylalanine zwitterion + an oxidized electron acceptor <=> NH4(+) + keto-phenylpyruvate + AH2 in the intracellular. D-phenylalanine:acceptor oxidoreductase (deaminating) (EC 1.4.99.1), encoded by HELPY_0929.
- H(+) + H2O + 2-phenylacetamide <=> H(+) + NH4(+) + phenylacetate in the intracellular. 2-phenylacetamide amidohydrolase (EC 3.5.1.4), encoded by HELPY_0300.
- H2O + NAD(+) + L-phenylalanine <=> H(+) + NADH(2-) + NH4(+) + keto-phenylpyruvate in the intracellular. L-phenylalanine:NAD+ oxidoreductase (deaminating) (EC 1.4.1.20, 1.4.1.9), encoded by HELPY_0697.
- H(+) + NADH(2-) + acetyl-CoA(4-) <=> CoA + acetaldehyde + NAD(+) in the intracellular. acetaldehyde:NAD+ oxidoreductase (CoA-acetylating) (EC 1.2.1.10), no gene assigned.
- H2O + dioxygen + L-phenylalanine <=> NH4(+) + keto-phenylpyruvate + hydrogen peroxide in the intracellular. L-Phenylalanine:oxygen oxidoreductase (deaminating) (EC 1.4.3.2), encoded by HELPY_0697.
- pyruvate + L-phenylalanine <=> keto-phenylpyruvate + L-alanine zwitterion in the intracellular. L-phenylalanine:pyruvate aminotransferase (EC 2.6.1.58), encoded by HELPY_0697.